EMBL GEMs Desulfotomaculum guttoideum DSM 4024: Membrane bioenergetics
Organism: Desulfotomaculum guttoideum DSM 4024
3 reactions and 2 genes.
The model file names no subsystems; reactions are grouped by the subsystem or pathway that their identifiers have in BiGG, VMH, KEGG or MetaCyc, so a group may be only a fragment of its pathway.

1. FMN reductase  NADPH dependent (FMNRy)
   FMN + H+ + NADPH → NADP+ + Flavin mononucleotide reduced  (cytosol)
   Genes: WP_092240715.1

2. NADH dehydrogenase  Menaquinone 7  no proton (NADH4)
   H+ + NADH + Menaquinone 7 → NAD+ + Menaquinol 7  (cytosol)
   Genes: WP_092241598.1

3. Nitrate reductase (NTR3B)
   2 H+ [cytosol] + Nitrate [cytosol] + Menaquinol 7 [cytosol] → H2O [cytosol] + Nitrite [cytosol] + 2 H+ [extracellular space] + Menaquinone 7 [cytosol]

Genes: WP_092240715.1, WP_092241598.1